Cardiolipin Biosynthesis CL(20:4(5Z,8Z,11Z,14Z)/16:0/20:3(11Z,14Z,17Z)/16:1(9Z)) (SMP0233570)

Organism: Homo sapiens
Category: Metabolite Pathway / Metabolic

Description
Cardiolipin (CL) is an important component of the inner mitochondrial membrane where it constitutes about 20% of the total lipid composition. It is essential for the optimal function of numerous enzymes that are involved in mitochondrial energy metabolism (Wikipedia). Cardiolipin biosynthesis occurs mainly in the mitochondria, but there also exists an alternative synthesis route for CDP-diacylglycerol that takes place in the endoplasmic reticulum. This second route may supplement this pathway. All membrane-localized enzymes are coloured dark green in the image. First, dihydroxyacetone phosphate (or glycerone phosphate) from glycolysis is used by the cytosolic enzyme glycerol-3-phosphate dehydrogenase [NAD(+)] to synthesize sn-glycerol 3-phosphate. Second, the mitochondrial outer membrane enzyme glycerol-3-phosphate acyltransferase esterifies an acyl-group to the sn-1 position of sn-glycerol 3-phosphate to form 1-acyl-sn-glycerol 3-phosphate (lysophosphatidic acid or LPA). Third, the enzyme 1-acyl-sn-glycerol-3-phosphate acyltransferase converts LPA into phosphatidic acid (PA or 1,2-diacyl-sn-glycerol 3-phosphate) by esterifying an acyl-group to the sn-2 position of the glycerol backbone. PA is then transferred to the inner mitochondrial membrane to continue cardiolipin synthesis. Fourth, magnesium-dependent phosphatidate cytidylyltransferase catalyzes the conversion of PA into CDP-diacylglycerol. Fifth, CDP-diacylglycerol--glycerol-3-phosphate 3-phosphatidyltransferase synthesizes phosphatidylglycerophosphate (PGP). Sixth, phosphatidylglycerophosphatase and protein-tyrosine phosphatase dephosphorylates PGP to form phosphatidylglycerol (PG). Last, cardiolipin synthase catalyzes the synthesis of cardiolipin by transferring a phosphatidyl group from a second CDP-diacylglycerol to PG. It requires a divalent metal cation cofactor.

Proteins
Glycerol-3-phosphate dehydrogenase [NAD(+)], cytoplasmic (GPD1, P21695); 1-Acyl-sn-glycerol-3-phosphate acyltransferase epsilon (AGPAT5, Q9NUQ2); Phosphatidate cytidylyltransferase 2 (CDS2, O95674); CDP-diacylglycerol--glycerol-3-phosphate 3-phosphatidyltransferase, mitochondrial (PGS1, Q32NB8); Phosphatidylglycerophosphatase and protein-tyrosine phosphatase 1 (PTPMT1, Q8WUK0); Cardiolipin synthase (CRLS1, Q9UJA2); Glycerol-3-phosphate acyltransferase

Genes in the diagram
GPAM

Metabolites
Arachidonyl-CoA; CDP-DG(20:4(5Z,8Z,11Z,14Z)/16:0); Coenzyme A; Cytidine monophosphate; Cytidine triphosphate; Dihydroxyacetone phosphate; Glycerol 3-phosphate; Hydrogen Ion; LysoPA(20:4(5Z,8Z,11Z,14Z)/0:0); NAD; NADH; PA(20:4(5Z,8Z,11Z,14Z)/16:0); PG(16:0/16:0); PGP(20:4(5Z,8Z,11Z,14Z)/16:0); Phosphate; Pyrophosphate; Water

Reactions among these elements
1. Cytidine triphosphate + PA(20:4(5Z,8Z,11Z,14Z)/16:0) => Pyrophosphate + CDP-DG(20:4(5Z,8Z,11Z,14Z)/16:0); catalysed by Phosphatidate cytidylyltransferase 2 (CDS2)
2. Dihydroxyacetone phosphate + NADH => Glycerol 3-phosphate + NAD; catalysed by Glycerol-3-phosphate dehydrogenase [NAD(+)], cytoplasmic (GPD1)
3. CDP-DG(20:4(5Z,8Z,11Z,14Z)/16:0) + Glycerol 3-phosphate => PGP(20:4(5Z,8Z,11Z,14Z)/16:0) + Cytidine monophosphate; catalysed by CDP-diacylglycerol--glycerol-3-phosphate 3-phosphatidyltransferase, mitochondrial (PGS1)
4. Arachidonyl-CoA + Glycerol 3-phosphate => Coenzyme A + LysoPA(20:4(5Z,8Z,11Z,14Z)/0:0); catalysed by Glycerol-3-phosphate acyltransferase (GPAM)

References
PMID 16678169, PMID 21173190, PMID 22409430, PMID 16460752, PMID 24549054, PMID 7772607, PMID 14702039, PMID 17974005